One subsystem of SRR9206179.asm1 (Gibbons-Lab/2021_microbiome_course_data), a genome-scale metabolic model of an organism or community that the file does not name: 3 reactions and 2 genes.
The model file names no subsystems; reactions are grouped by the subsystem or pathway that their identifiers have in BiGG, VMH, KEGG or MetaCyc, so a group may be only a fragment of its pathway.

- (S)-3-Methyl-2-oxopentanoate + L-Glutamate <=> 2-Oxoglutarate + L-Isoleucine in the cytosol. Branched-chain-amino-acid transaminase, encoded by k141_38_59.
- (S)-3-Methyl-2-oxopentanoate + CoA + 4 H+ + NAD+ => CO2 + 2-methylbutanoyl-CoA + NADH in the cytosol. OIVD2E, no gene assigned.
- 3-Methyl-2-oxobutanoate + CoA + Oxidized ferredoxin => CO2 + Reduced ferredoxin + H+ + Isobutyryl-CoA in the cytosol. VOR2bE, encoded by k141_31_49.

Genes: k141_38_59, k141_31_49

Subsystem: Stickland Reaction